MGYG000311580.gff (ParkinsonLab/ChickenGIT_modeling): L-valine degradation III (oxidative Stickland reaction)
Organism: an organism or community that the file does not name
3 reactions and 1 gene.

reaction | equation | compartment | EC | gene rule | PMID
L-Leucine:2-oxoglutarate aminotransferase | 2-Oxoglutarate + L-Leucine <-> L-Glutamate + 4MOP | cytosol | 2.6.1.42 | MGYG000311580_3_18042_17041 | -
L-Valine:2-oxoglutarate aminotransferase | 2-Oxoglutarate + L-Valine <-> L-Glutamate + 3-Methyl-2-oxobutanoate | cytosol | 2.6.1.42 | MGYG000311580_3_18042_17041 | -
L-Isoleucine:2-oxoglutarate aminotransferase | 2-Oxoglutarate + L-Isoleucine <-> L-Glutamate + 3MOP | cytosol | 2.6.1.42 | MGYG000311580_3_18042_17041 | -